Cardiolipin Biosynthesis CL(a-13:0/i-24:0/i-18:0/i-19:0) (SMP0049028, PW049936)

Organism: Homo sapiens
Category: Disease

Reactions and transport:
1. NADH + Dihydroxyacetone phosphate + Hydrogen Ion => NAD + Glycerol 3-phosphate; catalysed by Glycerol-3-phosphate dehydrogenase [NAD(+)], cytoplasmic (GPD1)
2. Anteisotridecanoyl-CoA + Glycerol 3-phosphate => Coenzyme A + LPA(a-13:0/0:0); catalysed by Glycerol-3-phosphate acyltransferase 1, mitochondrial (GPAM)
3. Isotetracosanoyl-CoA + LPA(a-13:0/0:0) => Coenzyme A + PA(a-13:0/i-24:0); catalysed by 1-acyl-sn-glycerol-3-phosphate acyltransferase epsilon (AGPAT5)
4. PA(a-13:0/i-24:0) + Cytidine triphosphate => CDP-DG(a-13:0/i-24:0) + Pyrophosphate; catalysed by Phosphatidate cytidylyltransferase 2 (CDS2); EC 2.7.7.41
5. CDP-DG(a-13:0/i-24:0) + Glycerol 3-phosphate => Cytidine monophosphate + PGP(a-13:0/i-24:0); catalysed by CDP-diacylglycerol--glycerol-3-phosphate 3-phosphatidyltransferase, mitochondrial (PGS1); EC 2.7.8.5
6. Water + PGP(a-13:0/i-24:0) => PG(a-13:0/i-24:0) + Phosphate; catalysed by Phosphatidylglycerophosphatase and protein-tyrosine phosphatase 1 (PTPMT1)
7. PG(a-13:0/i-24:0) + CDP-DG(i-18:0/i-19:0) => Cytidine monophosphate + CL(a-13:0/i-24:0/i-18:0/i-19:0); catalysed by Cardiolipin synthase (CRLS1)

Linked pathways:
Glycolysis via Dihydroxyacetone phosphate

Proteins:
Phosphatidate cytidylyltransferase 2 (CDS2, O95674); Cardiolipin synthase (CRLS1, Q9UJA2); CDP-diacylglycerol--glycerol-3-phosphate 3-phosphatidyltransferase, mitochondrial (PGS1, Q32NB8); Glycerol-3-phosphate acyltransferase 1, mitochondrial (GPAM, Q9HCL2); Glycerol-3-phosphate dehydrogenase [NAD(+)], cytoplasmic (GPD1, P21695); Phosphatidylglycerophosphatase and protein-tyrosine phosphatase 1 (PTPMT1, Q8WUK0); 1-acyl-sn-glycerol-3-phosphate acyltransferase epsilon (AGPAT5, Q9NUQ2)

Metabolites:
Anteisotridecanoyl-CoA; CDP-DG(a-13:0/i-24:0); CDP-DG(i-18:0/i-19:0); CL(a-13:0/i-24:0/i-18:0/i-19:0); Coenzyme A; Cytidine monophosphate; Cytidine triphosphate; Dihydroxyacetone phosphate; Glycerol 3-phosphate; Hydrogen Ion; Isotetracosanoyl-CoA; LPA(a-13:0/0:0); NAD; NADH; PA(a-13:0/i-24:0); PG(a-13:0/i-24:0); PGP(a-13:0/i-24:0); Phosphate; Pyrophosphate; Water

Summary:
Cardiolipin (CL) is an important component of the inner mitochondrial membrane where it constitutes about 20% of the total lipid composition. It is essential for the optimal function of numerous enzymes that are involved in mitochondrial energy metabolism. (Wikipedia) Cardiolipin biosynthesis occurs mainly in the mitochondria, but there also exists an alternative synthesis route for CDP-diacylglycerol that takes place in the endoplasmic reticulum. This second route may supplement this pathway. All membrane-localized enzymes are coloured dark green in the image. First, dihydroxyacetone phosphate (or glycerone phosphate) from glycolysis is used by the cytosolic enzyme glycerol-3-phosphate dehydrogenase [NAD(+)] to synthesize sn-glycerol 3-phosphate. Second, the mitochondrial outer membrane enzyme glycerol-3-phosphate acyltransferase esterifies an acyl-group to the sn-1 position of sn-glycerol 3-phosphate to form 1-acyl-sn-glycerol 3-phosphate (lysophosphatidic acid or LPA). Third, the enzyme 1-acyl-sn-glycerol-3-phosphate acyltransferase converts LPA into phosphatidic acid (PA or 1,2-diacyl-sn-glycerol 3-phosphate) by esterifying an acyl-group to the sn-2 position of the glycerol backbone. PA is then transferred to the inner mitochondrial membrane to continue cardiolipin synthesis. Fourth, magnesium-dependent phosphatidate cytidylyltransferase catalyzes the conversion of PA into CDP-diacylglycerol. Fifth, CDP-diacylglycerol--glycerol-3-phosphate 3-phosphatidyltransferase synthesizes phosphatidylglycerophosphate (PGP). Sixth, phosphatidylglycerophosphatase and protein-tyrosine phosphatase dephosphorylates PGP to form phosphatidylglycerol (PG). Last, cardiolipin synthase catalyzes the synthesis of cardiolipin by transferring a phosphatidyl group from a second CDP-diacylglycerol to PG. It requires a divalent metal cation cofactor. Newly synthesized cardiolipins undergo remodeling, a process carried out by the enzyme tafazzin. A mutated tafazzin gene disrupts this post-synthetic remodeling and causes Barth syndrome (BTHS), an X-linked human disease (PMID: 16973164). BTHS patients seem to lack acyl specificity and consequently, many potential cardiolipin species can exist (PMID: 16226238).

References:
PMID 16678169, PMID 21173190, PMID 22409430, PMID 18238778, PMID 16460752, PMID 24549054, PMID 7772607, PMID 14702039, PMID 17974005